Biotin metabolism in Escherichia coli cloneA i1
Subsystem of AGORA2 Escherichia coli cloneA i1, a genome-scale metabolic model of Escherichia coli cloneA i1, version 2.01. It holds 19 reactions and 13 genes.

1. 8-amino-7-oxononanoate synthase (AOXSr), EC 2.3.1.47
   L-alanine + H+ + Pimeloyl-CoA ⇌ 8-Amino-7-oxononanoate + CO2 + CoA  (cytosol)

2. adenosylmethionine-8-amino-7-oxononanoate transaminase (AMAOTr), EC 2.6.1.62
   8-Amino-7-oxononanoate + S-Adenosyl-L-methionine ⇌ S-Adenosyl-4-methylthio-2-oxobutanoate + 7,8-Diaminononanoate  (cytosol)
   Genes: 993513.3.738.peg

3. dethiobiotin synthase (DBTS), EC 6.3.3.3
   ATP + CO2 + 7,8-Diaminononanoate → ADP + Dethiobiotin + 3 H+ + phosphate  (cytosol)
   Genes: 993513.3.1548.peg or 993513.3.742.peg

4. Biotin synthase (BTS4), EC 2.8.1.6
   S-Adenosyl-L-methionine + Dethiobiotin + Sulfur → Biotin + 5-Deoxyadenosine + H+ + L-methionine  (cytosol)
   Genes: 993513.3.739.peg

5. Biotin-amide amidohydrolase (BAAH)
   Biotin amide + H2O ⇌ Biotin + Ammonium  (cytosol)
   Genes: WP_001298411.1 or I01_RS02205

6. Biotin sulfoxide reductase (BSORx), EC 1.-.-.-
   d-biotin d-sulfoxide + H+ + NADH → Biotin + H2O + NAD+  (cytosol)
   Genes: I01_RS04140 or WP_000013975.1

7. Biotin sulfoxide reductase (BSORy), EC 1.-.-.-
   d-biotin d-sulfoxide + H+ + NADPH → Biotin + H2O + NADP+  (cytosol)
   Genes: WP_000013975.1 or I01_RS04140

8. biotin-carboxyl-carrier-protein:carbon-dioxide ligase (ADP-forming) (BTNCLi)
   Holocarboxylase (biotin covalent bound to Lys residue of apoC) + ATP + Bicarbonate → ADP + Carboxybiotin-carboxyl-carrier protein + H+ + phosphate  (cytosol)
   Genes: (I01_RS05590 and unknown gene and I01_RS02125 and I01_RS05585) or WP_000815578.1

9. Biotinidase (Biotin) (BTND1), EC 3.5.1.12
   Biocytin + H2O → Biotin + L-lysine  (cytosol)
   Genes: I01_RS02205 or WP_001298411.1

10. Malonyl-CoA methyltransferase BioC (MALCOAMT), EC 2.1.1.197
   S-Adenosyl-L-methionine + Malonyl-CoA → S-Adenosyl-L-homocysteine + Malonyl-CoA methyl ester  (cytosol)

11. Malonyl-CoA condensation catalyzed by FabH (MALCOACD)
   H+ + Malonyl-[acyl-carrier protein] + Malonyl-CoA methyl ester → 3-ketoglutaryl-ACP methyl ester + CO2 + CoA  (cytosol)

12. 3-ketoacyl-ACP-reductase (FabG) (3OAACPR1)
   3-ketoglutaryl-ACP methyl ester + H+ + NADPH → 3-hydroxyglutaryl-ACP methyl ester + NADP+  (cytosol)

13. 3-hydroxyacyl-ACP-dehydratase (FabZ) (3HACPR1)
   3-hydroxyglutaryl-ACP methyl ester → Enoylglutaryl-ACP methyl ester + H2O  (cytosol)

14. Enoyl-ACP-reductase (FabI) (EACPR1)
   Enoylglutaryl-ACP methyl ester + H+ + NADPH → Glutaryl-ACP methyl ester + NADP+  (cytosol)

15. Glutaryl-ACP condensation catalyzed by FabB or FabF (GACPCD)
   Glutaryl-ACP methyl ester + H+ + Malonyl-[acyl-carrier protein] → 3-ketopimeloyl-ACP methyl ester + acyl carrier protein + CO2  (cytosol)

16. 3-ketoacyl-ACP-reductase (FabG) (3OAACPR2)
   3-ketopimeloyl-ACP methyl ester + H+ + NADPH → 3-hydroxypimeloyl-ACP methyl ester + NADP+  (cytosol)

17. 3-hydroxyacyl-ACP-dehydratase (FabZ) (3HACPR2)
   3-hydroxypimeloyl-ACP methyl ester → Enoylpimeloyl-ACP methyl ester + H2O  (cytosol)

18. Enoyl-ACP-reductase (FabI) (EACPR2)
   Enoylpimeloyl-ACP methyl ester + H+ + NADPH → NADP+ + Pimeloyl-ACP methyl ester  (cytosol)

19. Cleavage of ester from pimeloyl-ACP methyl ester (BioH) (PMACPME), EC 3.1.1.85
   H2O + Pimeloyl-ACP methyl ester → H+ + methanol + Pimeloyl-ACP  (cytosol)
   Genes: 993513.3.3601_4.peg